One subsystem of 2702.97 (emmamglass/Gardnerella_Pangenome), a genome-scale metabolic model of Gardnerella vaginalis: 3 reactions and 1 gene.
The model file names no subsystems; reactions are grouped by the subsystem or pathway that their identifiers have in BiGG, VMH, KEGG or MetaCyc, so a group may be only a fragment of its pathway.
Identifiers like gvg:HMPREF0421_20796 are KEGG genes, often of other species, which seem to stand in for this genome's matching genes.

- Inositol 1-phosphate + H2O -> L-Inositol + Phosphate in the cytosol. 1D-myo-Inositol 1-phosphate phosphohydrolase (EC 3.1.3.25), encoded by gvg:HMPREF0421_20796.
- L-Inositol + CDP-diacylglycerol <-> 1-Phosphatidyl-myo-inositol + CMP + H+ in the cytosol. CDPdiacylglycerol:myo-inositol 3-phosphatidyltransferase (EC 2.7.8.11), no gene assigned.
- Inositol 4-phosphate + H2O -> Phosphate + L-Inositol in the cytosol. 1D-myo-Inositol 4-phosphate phosphohydrolase (EC 3.1.3.25), encoded by gvg:HMPREF0421_20796.

Subsystem: Inositol phosphate metabolism